One subsystem of KBase model GCF_001278055.1, a genome-scale metabolic model of Desulfuromonas soudanensis: 17 reactions and 19 genes.
The model file names no subsystems; reactions are grouped by the subsystem or pathway that their identifiers have in BiGG, VMH, KEGG or MetaCyc, so a group may be only a fragment of its pathway.

1. acetyl-CoA:L-serine O-acetyltransferase, EC 2.3.1.30
   Acetyl-CoA + L-Serine -> CoA + O-Acetyl-L-serine  (cytosol)
   Genes: DSOUD_RS10820

2. O3-acetyl-L-serine:hydrogen-sulfide 2-amino-2-carboxyethyltransferase, EC 2.5.1.47, 2.5.1.65
   H2S + O-Acetyl-L-serine -> Acetate + L-Cysteine  (cytosol)
   Genes: DSOUD_RS15750 and DSOUD_RS03760

3. O-Acetyl-L-homoserine succinate-lyase (adding cysteine), EC 2.5.1.48
   L-Cysteine + O-Acetyl-L-homoserine <-> Acetate + H+ + Cystathionine  (cytosol)
   Genes: DSOUD_RS15755

4. L-Cysteine hydrogen-sulfide-lyase (deaminating; pyruvate-forming), EC 4.1.99.1, 4.4.1.1, 4.4.1.28
   H2O + L-Cysteine -> NH3 + Pyruvate + H+ + H2S  (cytosol)
   Genes: DSOUD_RS15780

5. O4-succinyl-L-homoserine:hydrogen sulfide S-(3-amino-3-carboxypropyl)transferase, EC 2.5.1.-, 2.5.1.48
   H2S + O-Succinyl-L-homoserine -> Succinate + Homocysteine  (cytosol)
   Genes: DSOUD_RS09860

6. 5-Methyltetrahydrofolate:L-homocysteine S-methyltransferase, EC 2.1.1.13
   Homocysteine + 5-Methyltetrahydrofolate <-> L-Methionine + Tetrahydrofolate  (cytosol)
   Genes: DSOUD_RS03220

7. ATP:L-methionine S-adenosyltransferase, EC 2.5.1.6
   H2O + ATP + L-Methionine -> Phosphate + PPi + S-Adenosyl-L-methionine + H+  (cytosol)
   Genes: DSOUD_RS09980 or DSOUD_RS06460

8. S-adenosyl-L-methionine carboxy-lyase [(5-deoxy-5-adenosyl)(3-aminopropyl)methylsulfonium-forming], EC 4.1.1.50
   S-Adenosyl-L-methionine + H+ -> CO2 + S-Adenosylmethioninamine  (cytosol)
   Genes: DSOUD_RS14575

9. S-Adenosylmethioninamine:putrescine 3-aminopropyltransferase, EC 2.5.1.16
   Putrescine + S-Adenosylmethioninamine -> H+ + 5-Methylthioadenosine + Spermidine  (cytosol)
   Genes: DSOUD_RS07470 and DSOUD_RS03495

10. S-methyl-5'-thioadenosine:phosphate S-methyl-5-thio-alpha-D-ribosyl-transferase, EC 2.4.2.28
   Phosphate + 5-Methylthioadenosine <-> Adenine + methylthioribose-1-phosphate  (cytosol)
   Genes: DSOUD_RS05885

11. 5-Methylthio-5-deoxy-D-ribose-1-phosphate ketol-isomerase, EC 5.3.1.23
   methylthioribose-1-phosphate <-> methylthioribulose-1-phosphate  (cytosol)
   Genes: DSOUD_RS02885

12. L-methionine:oxidized-thioredoxin S-oxidoreductase, EC 1.8.4.13, 1.8.4.14
   H2O + L-Methionine + trdox <-> L-Methionine S-oxide + trdrd  (cytosol)
   Genes: DSOUD_RS07420 and DSOUD_RS12915 and DSOUD_RS03985

13. O-acetyl-L-homoserine acetate-lyase (L-homocysteine forming)
   H2S2O3 + O-Acetyl-L-homoserine + trdrd -> Acetate + H+ + Sulfite + Homocysteine + trdox  (cytosol)
   Genes: DSOUD_RS09860

14. S-Adenosyl-L-homocysteine hydrolase, EC 3.3.1.1
   H2O + S-Adenosyl-homocysteine <-> Homocysteine + Adenosine  (cytosol)
   Genes: DSOUD_RS06515

15. O-acetyl-L-homoserine:hydrogen sulfide S-(3-amino-3-carboxypropyl)transferase, EC 2.5.1.49, 4.2.99.10
   H2S + O-Acetyl-L-homoserine -> Acetate + Homocysteine  (cytosol)
   Genes: DSOUD_RS09860

16. O-Succinyl-L-homoserine succinate-lyase (deaminating; 2-oxobutanoate-forming), EC 2.5.1.48, 4.3.1.-
   H2O + O-Succinyl-L-homoserine -> NH3 + Succinate + H+ + 2-Oxobutyrate  (cytosol)
   Genes: DSOUD_RS15755

17. Acetyl-CoA:L-homoserine O-acetyltransferase, EC 2.3.1.31
   Acetyl-CoA + L-Homoserine -> CoA + O-Acetyl-L-homoserine  (cytosol)
   Genes: DSOUD_RS15785

Genes: DSOUD_RS10820, DSOUD_RS15750, DSOUD_RS03760, DSOUD_RS02885, DSOUD_RS05885, DSOUD_RS09860, DSOUD_RS15780, DSOUD_RS09980, DSOUD_RS06460, DSOUD_RS15755, DSOUD_RS07420, DSOUD_RS12915, DSOUD_RS03985, DSOUD_RS15785, DSOUD_RS03220, DSOUD_RS07470, DSOUD_RS03495, DSOUD_RS06515, DSOUD_RS14575

Subsystem: Cysteine and methionine metabolism